One subsystem of Genome-scale model of Yarrowia lipolytica W29 (yhong075-sketch/iyali26_gem), a genome-scale metabolic model of Yarrowia lipolytica: 14 reactions and 18 genes.

- 2 hydrogen peroxide -> 2 H2O + oxygen in the cytoplasm. catalase (EC 1.11.1.6), encoded by COBRAProtein227 or YALI1_E41251g or YALI1_F38629g.
- 2 hydrogen peroxide -> oxygen + 2 H2O in the peroxisome. catalase (EC 1.11.1.6), encoded by COBRAProtein227 or YALI1_E41251g or YALI1_F38629g.
- H2O + cis-aconitate <-> isocitrate in the mitochondria. cis-aconitate(3-) to isocitrate (EC 4.2.1.3, 4.2.1.-), encoded by YALI1_D11984g or YALI1_E17935g.
- NAD + THF + L-glycine -> NADH + carbon dioxide + 5,10-methylenetetrahydrofolate + ammonium in the mitochondria. glycine cleavage system (EC 1.8.1.4, 2.1.2.10), encoded by COBRAProtein387 and YALI1_F04082g and YALI1_D26360g and COBRAProtein385.
- isocitrate -> glyoxylate + succinate in the cytoplasm. isocitrate lyase (EC 4.1.3.1, 4.1.3.30), encoded by COBRAProtein452 or COBRAProtein453.
- H2O + acetyl-CoA + glyoxylate -> coenzyme A + (S)-malate in the cytoplasm. malate synthase (EC 2.3.3.9), encoded by YALI1_D24249g or YALI1_E18927g.
- NAD + (S)-malate <-> NADH + oxaloacetate in the cytoplasm. malate dehydrogenase, cytoplasmic (EC 1.1.1.37), encoded by COBRAProtein481.
- NAD + (S)-malate <-> NADH + oxaloacetate in the mitochondria. malate dehydrogenase (EC 1.1.1.37), encoded by YALI1_D20676g or COBRAProtein481.
- H2O + acetyl-CoA + oxaloacetate -> coenzyme A + citrate in the mitochondria. citrate synthase (EC 2.3.3.1, 2.3.3.16, 2.3.3.5), encoded by COBRAProtein34 or COBRAProtein35.
- oxygen + Glycolate + H+_p+1 -> glyoxylate + hydrogen peroxide in the cytoplasm. Glycolate:oxygen 2-oxidoreductase (EC 1.1.3.15), encoded by COBRAProtein1028.
- oxygen + Glycolate -> glyoxylate + Hydrogen peroxide in the peroxisome. Glycolate:oxygen 2-oxidoreductase (EC 1.1.3.15), encoded by COBRAProtein1028.
- acetyl-CoA + H2O + glyoxylate -> coenzyme A + (S)-malate in the peroxisome. malate synthase (EC 2.3.3.9), encoded by YALI1_D24249g or YALI1_E18927g.
- NAD + (S)-malate <-> NADH + oxaloacetate in the peroxisome. malate dehydrogenase, peroxisomal (EC 1.1.1.37), encoded by YALI1_D20676g or COBRAProtein481.
- acetyl-CoA + oxaloacetate + H2O -> coenzyme A + citrate in the peroxisome. citrate synthase, peroxisomal (EC 2.3.3.1, 2.3.3.16, 2.3.3.5), encoded by COBRAProtein34 or COBRAProtein35.

Subsystem: Glyoxylate and dicarboxylate metabolism